Taurine and hypotaurine metabolism in Lacticaseibacillus paracasei subsp. tolerans Lpl14
Subsystem of Lactobacillus paracasei subsp. tolerans Lpl14 (Tjmoutinho/Lactobacillus), a genome-scale metabolic model of Lacticaseibacillus paracasei subsp. tolerans Lpl14. It holds 3 reactions and 4 genes.
The model file names no subsystems; reactions are grouped by the subsystem or pathway that their identifiers have in BiGG, VMH, KEGG or MetaCyc, so a group may be only a fragment of its pathway.

1. ATP:acetate phosphotransferase, EC 2.7.2.1, 2.7.2.15
   ATP + Acetate ⇌ ADP + Acetylphosphate  (cytosol)
   Genes: 1256229_._3_._peg_._155 or 1256229_._3_._peg_._805

2. acetyl-CoA:phosphate acetyltransferase, EC 2.3.1.8
   Phosphate + Acetyl-CoA ⇌ CoA + Acetylphosphate  (cytosol)
   Genes: 1256229_._3_._peg_._898

3. L-arginine:taurine amidinotransferase, EC 2.1.4.1
   L-Arginine + Taurine ⇌ Ornithine + Taurocyamine  (cytosol)
   Genes: 1256229_._3_._peg_._573

Genes: 1256229_._3_._peg_._155, 1256229_._3_._peg_._805, 1256229_._3_._peg_._573, 1256229_._3_._peg_._898